Propanoate metabolism in Salmonella enterica subsp. enterica serovar Typhi str. P-stx-12
Subsystem of Path2Models BMID000000141630, a genome-scale metabolic model of Salmonella enterica subsp. enterica serovar Typhi str. P-stx-12. It holds 21 reactions and 41 genes.
The model assigns no subsystems; reactions are grouped by the KEGG pathway of their KEGG reaction, so a group may be only a fragment of its pathway. Arrows are two-way because the pipeline did not curate directions.

- CoA + acetoacetyl-CoA(4-) <-> 2 acetyl-CoA(4-) in the intracellular. Acetyl-CoA:acetyl-CoA C-acetyltransferase (EC 2.3.1.16, 2.3.1.9), encoded by STBHUCCB_30890. KEGG R00238.
- H(+) + malonyl-CoA(5-) + ADP + phosphate <-> acetyl-CoA(4-) + ATP + bicarbonate in the intracellular. Acetyl-CoA:carbon-dioxide ligase (ADP-forming) (EC 6.4.1.2), encoded by STBHUCCB_2540 or STBHUCCB_34830 or STBHUCCB_34840 or STBHUCCB_5360. KEGG R00742.
- H2O + acryloyl-CoA(4-) <-> 3-hydroxypropanoyl-CoA(4-) in the intracellular. 3-Hydroxypropionyl-CoA hydro-lyase (EC 4.2.1.116, 4.2.1.17), encoded by STBHUCCB_35030 or STBHUCCB_5130 or MetaCyc_GH9O_3218_MONOMER. KEGG R03045.
- 3-oxopropanoate + L-glutamate <-> beta-alanine zwitterion + 2-oxoglutarate in the intracellular. beta-alanine:2-oxoglutarate aminotransferase (EC 2.6.1.19, 2.6.1.55), encoded by STBHUCCB_28290 or MetaCyc_GH9O_3460_MONOMER. KEGG R00908.
- 3-oxopropanoate + L-alanine zwitterion <-> beta-alanine zwitterion + pyruvate in the intracellular. L-Alanine:3-oxopropanoate aminotransferase (EC 2.6.1.18), encoded by STBHUCCB_28290. KEGG R00907.
- pyruvate + succinate(2-) <-> (2S,3R)-3-hydroxybutane-1,2,3-tricarboxylate in the intracellular. (2S,3R)-3-hydroxybutane-1,2,3-tricarboxylate pyruvate-lyase (succinate-forming) (EC 4.1.3.30), encoded by STBHUCCB_26450 or MetaCyc_GH9O_3222_MONOMER. KEGG R00409.
- (2S,3R)-3-hydroxybutane-1,2,3-tricarboxylate <-> (Z)-but-2-ene-1,2,3-tricarboxylate + H2O in the intracellular. (2S,3R)-3-Hydroxybutane-1,2,3-tricarboxylate hydro-lyase (EC 4.2.1.99), encoded by STBHUCCB_1830 or MetaCyc_GH9O_196_MONOMER. KEGG R04425.
- (2R,3S)-2-methylcitrate <-> (Z)-but-2-ene-1,2,3-tricarboxylate + H2O in the intracellular. 2-Hydroxybutane-1,2,3-tricarboxylate hydro-lyase (EC 4.2.1.79), encoded by STBHUCCB_26430. KEGG R04424.
- methylglyoxal + phosphate <-> glycerone phosphate in the intracellular. glycerone-phosphate phosphate-lyase (methylglyoxal-forming) (EC 4.2.3.3), encoded by STBHUCCB_19630 or MetaCyc_GH9O_2478_MONOMER. KEGG R01016.
- H(+) + NADH(2-) + (S)-lactaldehyde <-> propane-1,2-diol + NAD(+) in the intracellular. Propane-1,2-diol:NAD+ oxidoreductase (EC 1.1.1.77), encoded by STBHUCCB_30380. KEGG R02257.
- H2O + propanal <-> propane-1,2-diol in the intracellular. propane-1,2-diol hydro-lyase (EC 4.2.1.28), encoded by STBHUCCB_8870 or STBHUCCB_8880 or STBHUCCB_8890. KEGG R02376.
- H(+) + NADH(2-) + propanal <-> propan-1-ol + NAD(+) in the intracellular. Propane-1,3-diol:NAD+ 1-oxidoreductase (EC 1.1.1.1, 1.1.1.202), encoded by STBHUCCB_8770 or MetaCyc_GH9O_1491_MONOMER or MetaCyc_GH9O_1728_MONOMER or MetaCyc_GH9O_2684_MONOMER. KEGG R02377.
- H(+) + NADH(2-) + propionyl-CoA(4-) <-> CoA + NAD(+) + propanal in the intracellular. propanal:NAD+ oxidoreductase (CoA-acylating) (EC 1.2.1.10, 1.2.1.27), encoded by STBHUCCB_8780. KEGG R09097.
- ATP + propionate <-> propanoyl phosphate + ADP in the intracellular. ATP:propanoate phosphotransferase (EC 2.7.2.1, 2.7.2.15), encoded by STBHUCCB_33440 or STBHUCCB_5660 or STBHUCCB_8720 or MetaCyc_GH9O_1045_MONOMER or MetaCyc_GH9O_4035_MONOMER. KEGG R01353.
- CoA + propanoyl phosphate <-> propionyl-CoA(4-) + phosphate in the intracellular. propanoyl-CoA:phosphate propanoyltransferase (EC 2.3.1.8, 2.3.1.n10), encoded by STBHUCCB_5650 or STBHUCCB_8820. KEGG R00921.
- formate + propionyl-CoA(4-) <-> CoA + 2-oxobutanoate in the intracellular. propanoyl-CoA:formate C-propanoyltransferase (EC 2.3.1.54), encoded by STBHUCCB_20780 or STBHUCCB_21620 or STBHUCCB_33430. KEGG R06987.
- H(+) + AMP + propionyl-CoA(4-) <-> CoA + propanoyl-AMP(1-) in the intracellular. Propionyladenylate:CoA propionyltransferase (EC 6.2.1.1, 6.2.1.17), encoded by STBHUCCB_26420 or STBHUCCB_44230. KEGG R00926.
- H(+) + ATP + propionate <-> diphosphate(3-) + propanoyl-AMP(1-) in the intracellular. ATP:propanoate adenylyltransferase (EC 2.8.3.1, 6.2.1.1, 6.2.1.17), encoded by STBHUCCB_26420 or STBHUCCB_44230. KEGG R01354.
- H2O + oxaloacetate + propionyl-CoA(4-) <-> H(+) + (2R,3S)-2-methylcitrate + CoA in the intracellular. propanoyl-CoA:oxaloacetate C-propanoyltransferase (thioester-hydrolysing, 1-carboxyethyl-forming) (EC 2.3.3.5, 4.1.3.31), encoded by STBHUCCB_26440. KEGG R00931.
- ADP + phosphate + succinyl-CoA(5-) <-> CoA + succinate(2-) + ATP in the intracellular. Succinate:CoA ligase (ADP-forming) (EC 6.2.1.4, 6.2.1.5), encoded by STBHUCCB_22640 or STBHUCCB_22650. KEGG R00405.
- H(+) + CoA + succinate(2-) + GTP <-> GDP(2-) + phosphate + succinyl-CoA(5-) in the intracellular. Succinate:CoA ligase (GDP-forming) (EC 6.2.1.4), encoded by STBHUCCB_22640 or STBHUCCB_22650. KEGG R00432.